Adenine and Adenosine Salvage I (PW500475)

Organism: Fusobacterium periodonticum 1_1_41FAA
Category: Metabolic
Propagated by homology from PW002069

Summary:
The salvage of adenine begins with adenine being transporter into the cytosol through a adeP hydrogen symporter. Once in the cytosol adenine is degraded by reacting with a ribose-1-phosphate through an adenosine phosphorylase resulting in the release of a phosphate and adenosine. Adenosine is then deaminated by reacting with water, a hydrogen ion and an adenosine deaminase resulting in the release of an ammonium and a inosine . Inosine then reacts with a phosphate through a inosine phosphorylase resulting in the release of a ribose 1-phosphate and a hypoxanthine. Hypoxanthine reacts with a PRPP through a hypoxanthine phosphoribosyltransferase resulting in the release of a pyrophosphate and a IMP molecule.